nucleoside and nucleotide degradation (archaea) in an organism or community that the file does not name
Subsystem of Fischerella-sp-NIES-3754 (paromita98/RECONSTRUCTION-OF-GENOME-SCALE-METABOLIC-MODEL), a genome-scale metabolic model of an organism or community that the file does not name. It holds 13 reactions and 2 genes.

reaction | equation | compartment | EC | gene rule | PMID
3-phospho-D-glycerate carboxy-lyase (dimerizing; D-ribulose-1,5-bisphosphate-forming) | H2O + CO2 + D-Ribulose 1,5-bisphosphate -> 2 H+ + 2 3-Phosphoglycerate | cytosol | 4.1.1.39 | NZ_AP017305_1_4758621_4760027 | -
Adenosine:phosphate alpha-D-ribosyltransferase | Phosphate + Adenosine <-> Adenine + Ribose 1-phosphate | cytosol | 2.4.2.1 | NZ_AP017305_1_4699021_4699803 | -
Deoxyadenosine:orthophosphate ribosyltransferase | Phosphate + Deoxyadenosine <-> Adenine + deoxyribose-1-phosphate | cytosol | 2.4.2.1 | NZ_AP017305_1_4699021_4699803 | -
Deoxyguanosine:orthophosphate ribosyltransferase | Phosphate + Deoxyguanosine <-> Guanine + deoxyribose-1-phosphate | cytosol | 2.4.2.1 | NZ_AP017305_1_4699021_4699803 | -
guanosine:phosphate alpha-D-ribosyltransferase | Phosphate + Guanosine <-> Ribose 1-phosphate + Guanine | cytosol | 2.4.2.1 | NZ_AP017305_1_4699021_4699803 | -
inosine:phosphate alpha-D-ribosyltransferase | Phosphate + Inosine <-> Ribose 1-phosphate + HYXN | cytosol | 2.4.2.1 | NZ_AP017305_1_4699021_4699803 | -
Deoxyinosine:orthophosphate ribosyltransferase | Phosphate + Deoxyinosine <-> HYXN + deoxyribose-1-phosphate | cytosol | 2.4.2.1 | NZ_AP017305_1_4699021_4699803 | -
deoxyuridine:orthophosphate 2-deoxy-D-ribosyltransferase | Phosphate + Deoxyuridine <-> Uracil + deoxyribose-1-phosphate | cytosol | 2.4.2.1 | NZ_AP017305_1_4699021_4699803 | -
purine-nucleoside:phosphate ribosyltransferase | Phosphate + Nebularine <-> Ribose 1-phosphate + Purine | cytosol | 2.4.2.1 | NZ_AP017305_1_4699021_4699803 | -
N-Ribosylnicotinamide:orthophosphate ribosyltransferase | Phosphate + N-Ribosylnicotinamide -> H+ + Ribose 1-phosphate + Nicotinamide | cytosol | 2.4.2.1 | NZ_AP017305_1_4699021_4699803 | -
Nicotinate D-ribonucleoside:orthophosphate ribosyltransferase | Phosphate + Nicotinate D-ribonucleoside -> H+ + Ribose 1-phosphate + Niacin | cytosol | 2.4.2.1 | NZ_AP017305_1_4699021_4699803 | -
Xanthosine:orthophosphate ribosyltransferase | Phosphate + Xanthosine -> Ribose 1-phosphate + XAN | cytosol | 2.4.2.1 | NZ_AP017305_1_4699021_4699803 | -
D-Ribulose 1,5-bisphosphate oxygenase | O2 + D-Ribulose 1,5-bisphosphate -> 2 H+ + 3-Phosphoglycerate + 2-Phosphoglycolate | cytosol | 4.1.1.39 | NZ_AP017305_1_4758621_4760027 | -